Lactobacillus curvatus strain MRS6 (Tjmoutinho/Lactobacillus): Lysine biosynthesis
Organism: Latilactobacillus curvatus
3 reactions.
The model file names no subsystems; reactions are grouped by the subsystem or pathway that their identifiers have in BiGG, VMH, KEGG or MetaCyc, so a group may be only a fragment of its pathway.

1. rxn03012 (rxn03012_c), EC 3.5.99.-
   L-2-Amino-6-oxopimelate → H2O + H+ + tetrahydrodipicolinate  (cytosol)

2. UDP-N-acetylmuramoyl-L-alanyl-D-glutamate:(L)-meso-2,6-diaminoheptanedioate gamma-ligase (ADP-forming) (rxn02011_c), EC 6.3.2.13
   ATP + meso-2,6-Diaminopimelate + UDP-N-acetylmuramoyl-L-alanyl-D-glutamate → ADP + Phosphate + H+ + UDP-N-acetylmuramoyl-L-alanyl-D-gamma-glutamyl-meso-2-6-diaminopimelate  (cytosol)

3. UDP-N-acetylmuramoyl-L-alanyl-D-glutamyl-meso-2,6-diaminoheptanedioate:D-alanyl-D-alanine ligase(ADP-forming) (rxn03164_c), EC 6.3.2.10, 6.3.2.15
   ATP + Ala-Ala + UDP-N-acetylmuramoyl-L-alanyl-D-gamma-glutamyl-meso-2-6-diaminopimelate → ADP + Phosphate + H+ + UDP-N-acetylmuramoyl-L-alanyl-D-glutamyl-6-carboxy-L-lysyl-D-alanyl- D-alanine  (cytosol)